AGORA2 Escherichia coli EC4436: Butanoate metabolism
Organism: Escherichia coli EC4436
8 reactions and 7 genes.

1. (S)-3-Hydroxybutanoyl-coa[c] 3-epimerase, EC 5.1.2.3
   (S)-3-hydroxybutanoyl-CoA(4-) ⇌ (R)-3-hydroxybutanoyl-CoA(4-)  (cytosol)
   Genes: (ECEC4436_RS03225 or ECEC4436_RS11135) or (ECEC4436_RS11135 or ECEC4436_RS03225)

2. Acetyl-CoA:acetoacetyl-CoA transferase, reversible, EC 2.8.3.8
   Acetoacetyl-CoA + Acetate ⇌ Acetoacetate + Acetyl-CoA  (cytosol)
   Genes: ECEC4436_RS14905 and ECEC4436_RS14905

3. Acetyl-CoA:butyrate-CoA transferase, reversible, EC 2.8.3.8
   Acetate + Butanoyl-CoA ⇌ Acetyl-CoA + Butyrate  (cytosol)
   Genes: ECEC4436_RS14905 and ECEC4436_RS14905

4. glutaryl-CoA dehydrogenase, EC 1.3.8.6
   FAD + glutaryl-CoA(5-) + H+ → crotonoyl-CoA(4-) + CO2 + FADH2  (cytosol)

5. acyl-CoA dehydrogenase (butanoyl-CoA), EC 1.3.8.1
   crotonoyl-CoA(4-) + H+ + NADH ⇌ Butanoyl-CoA + NAD+  (cytosol)
   Genes: ECEC4436_RS24030

6. malate decarboxylating oxidoreductase (decarboxylating), EC 1.1.1.83
   D-Malate + NAD+ → CO2 + NADH + Pyruvate  (cytosol)
   Genes: ECEC4436_RS14365 and ECEC4436_RS14365

7. succinate-semialdehyde dehydrogenase (NAD), reversible, EC 1.2.1.16, 1.2.1.24
   H2O + NAD+ + Succinic semialdehyde ⇌ 2 H+ + NADH + Succinate  (cytosol)
   Genes: ECEC4436_RS15955

8. succinate-semialdehyde dehydrogenase (NADP), reversible, EC 1.2.1.16
   H2O + NADP+ + Succinic semialdehyde ⇌ 2 H+ + NADPH + Succinate  (cytosol)
   Genes: ECEC4436_RS09390